# Metabolic pathways - Seriola lalandi dorsalis (Yellowtail amberjack) (part 8 of 13)
KEGG pathway slal01100
Organism: Seriola lalandi dorsalis (Yellowtail amberjack) (Eukaryotes > Animals > Fishes > other Teleostei)
Projected from a reference pathway through KEGG orthologs, so not all of it need apply to this organism.

Further reactions
(9Z,12Z,15Z)-Octadecatrienoic acid <=> Phosphatidylcholine. Phosphatidylcholine + H2O <=> 2-Acyl-sn-glycero-3-phosphocholine + (9Z,12Z,15Z)-Octadecatrienoic acid (R07860, EC 3.1.1.32). Catalysed by HRAS-like suppressor 3: 111646783, 111655783, 111655836.
Phenylpyruvate <=> 2-Hydroxyphenylacetate. Phenylpyruvate + Oxygen <=> 2-Hydroxyphenylacetate + CO2 (R01372, EC 1.13.11.27). Catalysed by 4-hydroxyphenylpyruvate dioxygenase: hpdb, hpda.
Phenylpyruvate <=> 2-Hydroxy-3-phenylpropenoate (R01378, EC 5.3.2.1). Catalysed by phenylpyruvate tautomerase: mif (111662789).
L-Phenylalanine <=> Phenylpyruvate. L-Phenylalanine + H2O + Oxygen <=> Phenylpyruvate + Ammonia + Hydrogen peroxide (R00689, EC 1.4.3.2). Catalysed by L-amino-acid oxidase: 111652095, 111652096, il4i1.
Phenylacetic acid <=> Phenylacetaldehyde. Phenylacetaldehyde + NAD+ + H2O <=> Phenylacetic acid + NADH + H+ (R02536, EC 1.2.1.5). Catalysed by aldehyde dehydrogenase (NAD(P)+): aldh3b4, aldh3b1.
Phenylacetic acid <=> Phenylacetaldehyde. Phenylacetaldehyde + NADP+ + H2O <=> Phenylacetic acid + NADPH + H+ (R02537, EC 1.2.1.5). Catalysed by aldehyde dehydrogenase (NAD(P)+): aldh3b4, aldh3b1.
3-Fumarylpyruvate <=> Fumarate + Pyruvate. 3-Fumarylpyruvate + H2O <=> Fumarate + Pyruvate (R01085, EC 3.7.1.5). Catalysed by acylpyruvate hydrolase: fahd1 (111667557).
Gentisate aldehyde <=> 2,5-Dihydroxybenzoate. 2,5-Dihydroxybenzoate + Hydrogen peroxide <=> Gentisate aldehyde + Oxygen + H2O (R02657, EC 1.2.3.1). Catalysed by aldehyde oxidase: aox6.
L-Phenylalanine <=> Phenethylamine. L-Phenylalanine <=> Phenethylamine + CO2 (R00699, EC 4.1.1.28). Catalysed by aromatic-L-amino-acid/L-tryptophan decarboxylase: ddc.
L-Phenylalanine <=> L-Tyrosine. Tetrahydrobiopterin + L-Phenylalanine + Oxygen <=> Dihydrobiopterin + L-Tyrosine + H2O (R01795, EC 1.14.16.1). Catalysed by phenylalanine-4-hydroxylase: pah (111664689).
L-Tyrosine + 3,4-Dihydroxy-L-phenylalanine <=> Dopaquinone. 3,4-Dihydroxy-L-phenylalanine + L-Tyrosine + Oxygen <=> Dopaquinone + 3,4-Dihydroxy-L-phenylalanine + H2O (R02078, EC 1.14.18.1). Catalysed by tyrosinase: 111651624, tyr, 111664331, 111668310.
3-(4-Hydroxyphenyl)pyruvate <=> 2-Hydroxy-3-(4-hydroxyphenyl)propenoate (R03342, EC 5.3.2.1). Catalysed by phenylpyruvate tautomerase: mif.
4-Hydroxyphenylacetaldehyde <=> 4-Hydroxyphenylacetate. 4-Hydroxyphenylacetaldehyde + NAD+ + H2O <=> 4-Hydroxyphenylacetate + NADH + H+ (R02695, EC 1.2.1.5). Catalysed by aldehyde dehydrogenase (NAD(P)+): aldh3b4, aldh3b1.
4-Hydroxyphenylacetaldehyde <=> 4-Hydroxyphenylacetate. 4-Hydroxyphenylacetaldehyde + NADP+ + H2O <=> 4-Hydroxyphenylacetate + NADPH + H+ (R02697, EC 1.2.1.5). Catalysed by aldehyde dehydrogenase (NAD(P)+): aldh3b4, aldh3b1.
Mandelonitrile <=> Prunasin. Prunasin + H2O <=> Mandelonitrile + D-Glucose (R02558, EC 3.2.1.21). Catalysed by beta-glucosidase: gba3 (111665942).
Prunasin <=> Amygdalin. Prunasin + D-Glucose <=> Amygdalin + H2O (R02985, EC 3.2.1.21). Catalysed by beta-glucosidase: gba3.
Quercetin <=> Isoquercitrin. Isoquercitrin + H2O <=> Quercetin + beta-D-Glucose (R13065, EC 3.2.1.21). Catalysed by beta-glucosidase: gba3.
4-Coumaryl alcohol <=> p-Hydroxyphenyl lignin (R04007, EC 1.11.1.7). Catalysed by peroxiredoxin 6: 111666496, prdx6 (111671966).
Coniferyl alcohol <=> Guaiacyl lignin (R02596, EC 1.11.1.7). Catalysed by peroxiredoxin 6: 111666496, prdx6.
Sinapyl alcohol <=> Syringyl lignin (R03919, EC 1.11.1.7). Catalysed by peroxiredoxin 6: 111666496, prdx6.
cis-Aconitate <=> Itaconate. cis-Aconitate <=> Itaconate + CO2 (R02243, EC 4.1.1.6). Catalysed by aconitate decarboxylase: 111658568, 111658573, acod1 (111673038).
Citrate <=> beta-Citryl-L-glutamate. ATP + Citrate + L-Glutamate <=> ADP + Orthophosphate + beta-Citryl-L-glutamate (R10677, EC 6.3.1.17). Catalysed by beta-citrylglutamate/N-acetylaspartylglutamate synthase: rimkla (111670604).
3-Phospho-D-glyceroyl phosphate <=> 2,3-Bisphospho-D-glycerate (R01662, EC 5.4.2.4). Catalysed by bisphosphoglycerate/phosphoglycerate mutase: bpgm.
2,3-Bisphospho-D-glycerate <=> 3-Phospho-D-glycerate. 2,3-Bisphospho-D-glycerate + Protein histidine <=> 3-Phospho-D-glycerate + Protein N(tau)-phospho-L-histidine (R01516, EC 5.4.2.11). Catalysed by bisphosphoglycerate/phosphoglycerate mutase: bpgm.
2,3-Bisphospho-D-glycerate <=> 2-Phospho-D-glycerate. 2,3-Bisphospho-D-glycerate + H2O <=> 2-Phospho-D-glycerate + Orthophosphate (R09532, EC 3.1.3.80). Catalysed by multiple inositol-polyphosphate phosphatase / 2,3-bisphosphoglycerate 3-phosphatase: 111646461, 111650504, minpp1b (111655112), 111670039, minpp1a (111670083).
D-Ribulose 5-phosphate <=> D-Ribulose. ATP + D-Ribulose <=> ADP + D-Ribulose 5-phosphate (R01526, EC 2.7.1.47). Catalysed by D-ribulokinase: fggy (111666481).
GTP <=> GMP. GTP + H2O <=> GMP + Diphosphate (R00426, EC 3.6.1.9). Catalysed by ectonucleotide pyrophosphatase/phosphodiesterase family member 1/3: enpp1, 111665679.
GMP <=> GDP. GDP + H2O <=> GMP + Orthophosphate (R00328, EC 3.6.1.5, 3.6.1.6). Catalysed by apyrase: entpd1, entpd3; ectonucleoside triphosphate diphosphohydrolase 5/6: entpd6 (111646221), entpd5a (111663168), entpd5b (111672659); soluble calcium-activated nucleotidase 1: cant1a (111657780), cant1b (111666685); ectonucleoside triphosphate diphosphohydrolase 4: entpd4 (111663935).
GDP <=> GTP. GTP + H2O <=> GDP + Orthophosphate (R00335, EC 3.6.1.5). Catalysed by apyrase: entpd1, entpd3.
Guanosine 3'-diphosphate 5'-triphosphate <=> Guanosine 3',5'-bis(diphosphate). Guanosine 3'-diphosphate 5'-triphosphate + H2O <=> Guanosine 3',5'-bis(diphosphate) + Orthophosphate (R03409, EC 3.6.1.11). Catalysed by exopolyphosphatase: prune1 (111644698), 111651714, 111651904.
Guanosine 3',5'-bis(diphosphate) <=> GDP. Guanosine 3',5'-bis(diphosphate) + H2O <=> GDP + Diphosphate (R00336, EC 3.1.7.2). Catalysed by guanosine-3',5'-bis(diphosphate) 3'-pyrophosphohydrolase: 111648778, 111648779, hddc3 (111665103).
GDP <=> GTP. GTP + Pyruvate <=> GDP + Phosphoenolpyruvate (R00430, EC 2.7.1.40). Catalysed by pyruvate kinase: pkma, pklr, 111658540.
GTP <=> 3',5'-Cyclic GMP. GTP <=> 3',5'-Cyclic GMP + Diphosphate (R00434, EC 4.6.1.1, 4.6.1.2). Catalysed by guanylate cyclase, other: 111646543, 111669214; adenylate cyclase 1: 111670478, 111671788; adenylate cyclase 2: 111655934, 111661694, adcy2b (111671420); adenylate cyclase 3: adcy3a (111664165), adcy3b (111672734); adenylate cyclase 5: adcy5 (111657529); adenylate cyclase 6: 111670684, adcy6 (111671536); adenylate cyclase 7: adcy7 (111672304); adenylate cyclase 8: 111646845, adcy8 (111647103), 111650568; adenylate cyclase 9: adcy9a (111665544), adcy9b (111667563); guanylate cyclase soluble subunit alpha: gucy1a2 (111651815), 111654817, gucy1a1 (111664043); guanylate cyclase soluble subunit beta: 111655993, gucy1b1 (111664044), gucy1b2 (111670291); heat-stable enterotoxin receptor: gucy2cb (111646097), gucy2ca (111673804); guanylate cyclase 2D/E: gucy2d (111654011), 111673609; guanylate cyclase 2F: gucy2f (111665441), 111667131; atrial natriuretic peptide receptor 1: npr1a (111659062), 111669801; atrial natriuretic peptide receptor 2: npr2 (111650128), 111650201, 111661037; guanylate cyclase 2G: gucy2g (111656132).
3',5'-Cyclic GMP <=> GMP. 3',5'-Cyclic GMP + H2O <=> GMP (R01234, EC 3.1.4.17, 3.1.4.35). Catalysed by rod cGMP-specific 3',5'-cyclic phosphodiesterase subunit alpha: pde6a (111657390); cGMP-inhibited 3',5'-cyclic phosphodiesterase B: pde3b (111654499); dual 3',5'-cyclic-AMP and -GMP phosphodiesterase 11: pde11a (111648907), pde11al (111652742), 111654611; calcium/calmodulin-dependent 3',5'-cyclic nucleotide phosphodiesterase: 111648297, pde1cb (111657001), 111657069, pde1b (111670175); rod cGMP-specific 3',5'-cyclic phosphodiesterase subunit beta: 111651526; cone cGMP-specific 3',5'-cyclic phosphodiesterase subunit alpha': 111654638, pde6c (111669651); retinal rod rhodopsin-sensitive cGMP 3',5'-cyclic phosphodiesterase subunit delta: pde6d (111656941); retinal rod rhodopsin-sensitive cGMP 3',5'-cyclic phosphodiesterase subunit gamma: pde6ga (111657760), pde6gb (111664330); retinal cone rhodopsin-sensitive cGMP 3',5'-cyclic phosphodiesterase subunit gamma: pde6hb (111662511); high affinity cGMP-specific 3',5'-cyclic phosphodiesterase 9: pde9ac (111652621), pde9aa (111663426), 111663455, 111672391; cGMP-specific 3',5'-cyclic phosphodiesterase: 111649384, pde5aa (111664510), pde5ab (111667946); cGMP-dependent 3',5'-cyclic phosphodiesterase: pde2a (111655292); cAMP and cAMP-inhibited cGMP 3',5'-cyclic phosphodiesterase 10: pde10a (111659001); cGMP-inhibited 3',5'-cyclic phosphodiesterase A: 111661107, pde3a (111661656), 111668131.
Guanine <=> GMP. GMP + Diphosphate <=> Guanine + 5-Phospho-alpha-D-ribose 1-diphosphate (R01229, EC 2.4.2.8). Catalysed by hypoxanthine phosphoribosyltransferase: hprt1 (111646493), 111654517, 111667796, 111669149, hprt1l (111671207).
Xanthine <=> Xanthosine 5'-phosphate. Xanthosine 5'-phosphate + Diphosphate <=> Xanthine + 5-Phospho-alpha-D-ribose 1-diphosphate (R02142, EC 2.4.2.8). Catalysed by hypoxanthine phosphoribosyltransferase: hprt1, 111654517, 111667796, 111669149, hprt1l.
Xanthosine 5'-phosphate <=> Xanthosine. Xanthosine 5'-phosphate + H2O <=> Xanthosine + Orthophosphate (R02719, EC 3.1.3.5). Catalysed by 5'-nucleotidase: 111650538, 111652452, 111652471, nt5m, 111661595, 111665065, nt5c2b, nt5c2l1, nt5c2a, nt5c1aa; 5'-nucleotidase: 111644776, nt5e.
Xanthosine <=> Xanthine. Xanthosine + Orthophosphate <=> Xanthine + alpha-D-Ribose 1-phosphate (R02297, EC 2.4.2.1). Catalysed by purine-nucleoside phosphorylase: pnp4b, pnp5a, pnp6, pnp4a, 111668376.
1,7-Dimethylxanthine <=> 5-Acetylamino-6-formylamino-3-methyluracil (R07940, EC 2.3.1.5). Catalysed by arylamine N-acetyltransferase: 111672246, 111672358.
1,7-Dimethylxanthine <=> 1,7-Dimethyluric acid. 1,7-Dimethylxanthine + Oxygen + H2O <=> 1,7-Dimethyluric acid + Hydrogen peroxide (R07977, EC 1.17.3.2). Catalysed by xanthine dehydrogenase/oxidase: xdh.
dGTP <=> dGMP. dGTP + H2O <=> dGMP + Diphosphate (R01855, EC 3.6.1.-). Catalysed by XTP/dITP diphosphohydrolase: itpa (111668240).
Deoxyguanosine <=> dGMP. ATP + Deoxyguanosine <=> ADP + dGMP (R01967, EC 2.7.1.113). Catalysed by deoxycitidine/deoxyadenosine/deoxyguanosine kinase: 111649624, dck (111666774), 111671147; deoxyguanosine kinase: dguok (111660289).
Deoxyguanosine <=> dGMP. dGMP + H2O <=> Deoxyguanosine + Orthophosphate (R01968, EC 3.1.3.5, 3.1.3.89). Catalysed by 5'-nucleotidase: 111650538, 111652452, 111652471, nt5m, 111661595, 111665065, nt5c2b, nt5c2l1, nt5c2a, nt5c1aa; 5'-deoxynucleotidase: hddc2 (111672646); 5'-nucleotidase: 111644776, nt5e.
Deoxyguanosine <=> Guanine. Deoxyguanosine + Orthophosphate <=> Guanine + 2-Deoxy-D-ribose 1-phosphate (R01969, EC 2.4.2.1). Catalysed by purine-nucleoside phosphorylase: pnp4b, pnp5a, pnp6, pnp4a, 111668376.
Dihydrofolate <=> Folate. Dihydrofolate + NAD+ <=> Folate + NADH + H+ (R02235, EC 1.5.1.3). Catalysed by dihydrofolate reductase: dhfr, 111661787.
Folate <=> Tetrahydrofolate. Tetrahydrofolate + 2 NAD+ <=> Folate + 2 NADH + 2 H+ (R00937, EC 1.5.1.3). Catalysed by dihydrofolate reductase: dhfr, 111661787.
Tetrahydrofolate <=> 10-Formyltetrahydrofolate. 10-Formyltetrahydrofolate + NADP+ + H2O <=> Tetrahydrofolate + CO2 + NADPH + H+ (R00941, EC 1.5.1.6). Catalysed by formyltetrahydrofolate dehydrogenase: aldh1l2 (111664233), aldh1l1 (111668621).
5,10-Methylenetetrahydrofolate <=> 5-Methyltetrahydrofolate. 5-Methyltetrahydrofolate + NADP+ <=> 5,10-Methylenetetrahydrofolate + NADPH + H+ (R01224, EC 1.5.1.53). Catalysed by methylenetetrahydrofolate reductase (NADPH): mthfr (111658836).
Tetrahydrofolate <=> Folinic acid. Folinic acid + L-Glutamate <=> Tetrahydrofolate + N-Formyl-L-glutamate (R03189, EC 2.1.2.5). Catalysed by glutamate formiminotransferase / formiminotetrahydrofolate cyclodeaminase: ftcd.
Folinic acid <=> 5,10-Methenyltetrahydrofolate. ATP + Folinic acid + H+ <=> ADP + Orthophosphate + 5,10-Methenyltetrahydrofolate (R02301, EC 6.3.3.2). Catalysed by 5-formyltetrahydrofolate cyclo-ligase: mthfs (111644369).
5,10-Methenyltetrahydrofolate <=> 5-Formiminotetrahydrofolate. 5-Formiminotetrahydrofolate + H+ <=> 5,10-Methenyltetrahydrofolate + Ammonia (R02302, EC 4.3.1.4). Catalysed by glutamate formiminotransferase / formiminotetrahydrofolate cyclodeaminase: ftcd.
Tetrahydrofolate <=> 10-Formyltetrahydrofolate. L-Methionyl-tRNA + 10-Formyltetrahydrofolate <=> Tetrahydrofolate + N-Formylmethionyl-tRNA (R03940, EC 2.1.2.9). Catalysed by methionyl-tRNA formyltransferase: mtfmt (111672249).
Tetrahydrofolate <=> 5,10-Methenyltetrahydrofolate. 5'-Phosphoribosylglycinamide + 5,10-Methenyltetrahydrofolate + H2O <=> 5'-Phosphoribosyl-N-formylglycinamide + Tetrahydrofolate (R04326, EC 2.1.2.2). Catalysed by phosphoribosylamine--glycine ligase / phosphoribosylglycinamide formyltransferase / phosphoribosylformylglycinamidine cyclo-ligase: gart, 111652198.
Folate <=> Tetrahydrofolate. Tetrahydrofolate + 2 NADP+ <=> Folate + 2 NADPH + 2 H+ (R00940, EC 1.5.1.3). Catalysed by dihydrofolate reductase: dhfr, 111661787.
Dihydrofolate <=> Folate. Dihydrofolate + NADP+ <=> Folate + NADPH + H+ (R02236, EC 1.5.1.3). Catalysed by dihydrofolate reductase: dhfr, 111661787.
L-Methionine <=> 4-Methylthio-2-oxobutanoic acid. L-Methionine + H2O + Oxygen <=> 4-Methylthio-2-oxobutanoic acid + Ammonia + Hydrogen peroxide (R00648, EC 1.4.3.2). Catalysed by L-amino-acid oxidase: 111652095, 111652096, il4i1.
Methanethiol <=> Hydrogen sulfide. Methanethiol + Oxygen + H2O <=> Hydrogen sulfide + Formaldehyde + Hydrogen peroxide (R01851, EC 1.8.3.4). Catalysed by methanethiol oxidase: selenbp1 (111644696).
Thiosulfate <=> Sulfite. Thiosulfate + Cyanide ion <=> Sulfite + Thiocyanate (R01931, EC 2.8.1.1). Catalysed by thiosulfate/3-mercaptopyruvate sulfurtransferase: mpst, 111646368.
ADP <=> AMP. ADP + H2O <=> AMP + Orthophosphate (R00122, EC 3.6.1.5). Catalysed by apyrase: entpd1, entpd3.
AMP <=> Adenosine. ATP + Adenosine <=> ADP + AMP (R00185, EC 2.7.1.20). Catalysed by adenosine kinase: 111656695, adkb (111657135), adka (111658185), 111663245.
Adenosine <=> Adenine. Adenosine + Orthophosphate <=> Adenine + alpha-D-Ribose 1-phosphate (R01561, EC 2.4.2.1). Catalysed by purine-nucleoside phosphorylase: pnp4b, pnp5a, pnp6, pnp4a, 111668376; purine-nucleoside/S-methyl-5'-thioadenosine phosphorylase / adenosine deaminase: lacc1.
AMP <=> Adenine. AMP + Diphosphate <=> Adenine + 5-Phospho-alpha-D-ribose 1-diphosphate (R00190, EC 2.4.2.7). Catalysed by adenine phosphoribosyltransferase: aprt (111669535).
P1,P4-Bis(5'-adenosyl)tetraphosphate <=> ATP. P1,P4-Bis(5'-adenosyl)tetraphosphate + H2O <=> ATP + AMP (R00184, EC 3.6.1.17). Catalysed by bis(5'-nucleosidyl)-tetraphosphatase: nudt2 (111670920).
ATP <=> AMP. ATP + H2O <=> AMP + Diphosphate (R00087, EC 3.6.1.9). Catalysed by ectonucleotide pyrophosphatase/phosphodiesterase family member 1/3: enpp1, 111665679.
ATP <=> 3',5'-Cyclic AMP. ATP <=> 3',5'-Cyclic AMP + Diphosphate (R00089, EC 4.6.1.1). Catalysed by adenylate cyclase 1: 111670478, 111671788; adenylate cyclase 2: 111655934, 111661694, adcy2b; adenylate cyclase 3: adcy3a, adcy3b; adenylate cyclase 5: adcy5; adenylate cyclase 6: 111670684, adcy6; adenylate cyclase 7: adcy7; adenylate cyclase 8: 111646845, adcy8, 111650568; adenylate cyclase 9: adcy9a, adcy9b.
3',5'-Cyclic AMP <=> AMP. 3',5'-Cyclic AMP + H2O <=> AMP (R00191, EC 3.1.4.17, 3.1.4.53). Catalysed by cAMP-specific phosphodiesterase 4: pde4d (111645126), pde4ba (111645360), pde4c (111649941), 111651283, pde4a (111660496), 111670548, pde4ca (111671088); cGMP-inhibited 3',5'-cyclic phosphodiesterase B: pde3b; dual 3',5'-cyclic-AMP and -GMP phosphodiesterase 11: pde11a, pde11al, 111654611; calcium/calmodulin-dependent 3',5'-cyclic nucleotide phosphodiesterase: 111648297, pde1cb, 111657069, pde1b; cGMP-dependent 3',5'-cyclic phosphodiesterase: pde2a; high affinity cAMP-specific 3',5'-cyclic phosphodiesterase 7: pde7b (111651208), pde7a (111662945); high affinity cAMP-specific and IBMX-insensitive 3',5'-cyclic phosphodiesterase 8: pde8a (111656877), pde8b (111666827); cAMP and cAMP-inhibited cGMP 3',5'-cyclic phosphodiesterase 10: pde10a; cGMP-inhibited 3',5'-cyclic phosphodiesterase A: 111661107, pde3a, 111668131.
dATP <=> dADP. dATP + Pyruvate <=> dADP + Phosphoenolpyruvate (R01138, EC 2.7.1.40). Catalysed by pyruvate kinase: pkma, pklr, 111658540.
dADP <=> dAMP. ATP + dAMP <=> ADP + dADP (R01547, EC 2.7.4.3). Catalysed by adenylate kinase: ak4, ak2, 111651890, ak5, 111661436, ak1, ak7b; adenylate kinase: ak6; adenylate/nucleoside-diphosphate kinase: ak9, 111653262.
dAMP <=> Deoxyadenosine. dAMP + H2O <=> Deoxyadenosine + Orthophosphate (R02088, EC 3.1.3.5, 3.1.3.89). Catalysed by 5'-nucleotidase: 111650538, 111652452, 111652471, nt5m, 111661595, 111665065, nt5c2b, nt5c2l1, nt5c2a, nt5c1aa; 5'-deoxynucleotidase: hddc2; 5'-nucleotidase: 111644776, nt5e.
Deoxyadenosine <=> Deoxyinosine. Deoxyadenosine + H2O <=> Deoxyinosine + Ammonia (R02556, EC 3.5.4.4). Catalysed by adenosine deaminase: ada; adenosine deaminase CECR1: 111656506, 111660000, ada2a.
Deoxyadenosine <=> Adenine. Deoxyadenosine + Orthophosphate <=> Adenine + 2-Deoxy-D-ribose 1-phosphate (R02557, EC 2.4.2.1). Catalysed by purine-nucleoside phosphorylase: pnp4b, pnp5a, pnp6, pnp4a, 111668376.
dAMP <=> Deoxyadenosine. ATP + Deoxyadenosine <=> ADP + dAMP (R02089, EC 2.7.1.76). Catalysed by deoxycitidine/deoxyadenosine/deoxyguanosine kinase: 111649624, dck, 111671147.
Sulfite <=> Sulfate. Sulfite + Oxygen + H2O <=> Sulfate + Hydrogen peroxide (R00533, EC 1.8.3.1). Catalysed by sulfite oxidase: suox (111667832).
Hydrogen sulfide <=> S-Sulfanylglutathione. Hydrogen sulfide + Glutathione + Quinone <=> S-Sulfanylglutathione + Hydroquinone (R11929, EC 1.8.5.8). Catalysed by eukaryotic sulfide quinone oxidoreductase: sqor (111658550).
S-Sulfanylglutathione <=> Sulfite. S-Sulfanylglutathione + Oxygen + H2O <=> Glutathione + Sulfite (R08678, EC 1.13.11.18). Catalysed by sulfur dioxygenase: ethe1 (111654733).
Cob(I)yrinate a,c diamide <=> Adenosyl cobyrinate a,c diamide. Cob(I)yrinate a,c diamide + ATP <=> Adenosyl cobyrinate a,c diamide + Triphosphate (R05220, EC 2.5.1.17). Catalysed by cob(I)alamin adenosyltransferase: mmab.
1-(5'-Phosphoribosyl)-5-amino-4-imidazolecarboxamide <=> 5-Amino-4-imidazolecarboxyamide. 1-(5'-Phosphoribosyl)-5-amino-4-imidazolecarboxamide + Diphosphate <=> 5-Amino-4-imidazolecarboxyamide + 5-Phospho-alpha-D-ribose 1-diphosphate (R04378, EC 2.4.2.7). Catalysed by adenine phosphoribosyltransferase: aprt.
Hypoxanthine <=> Deoxyinosine. Deoxyinosine + Orthophosphate <=> Hypoxanthine + 2-Deoxy-D-ribose 1-phosphate (R02748, EC 2.4.2.1). Catalysed by purine-nucleoside phosphorylase: pnp4b, pnp5a, pnp6, pnp4a, 111668376.
IMP <=> Hypoxanthine. IMP + Diphosphate <=> Hypoxanthine + 5-Phospho-alpha-D-ribose 1-diphosphate (R01132, EC 2.4.2.8). Catalysed by hypoxanthine phosphoribosyltransferase: hprt1, 111654517, 111667796, 111669149, hprt1l.
IMP <=> GMP. IMP + Ammonia + NADP+ <=> GMP + NADPH + H+ (R01134, EC 1.7.1.7). Catalysed by GMP reductase: gmpr2 (111647226), gmpr (111659268).
Dimethylallyl diphosphate <=> tRNA containing 6-isopentenyladenosine. Dimethylallyl diphosphate + tRNA adenine <=> Diphosphate + tRNA containing 6-isopentenyladenosine (R01122, EC 2.5.1.75). Catalysed by tRNA dimethylallyltransferase: trit1 (111673277).
3-Methyl-2-oxobutanoic acid <=> [Dihydrolipoyllysine-residue (2-methylpropanoyl)transferase] S-(2-methylpropanoyl)dihydrolipoyllysine. 3-Methyl-2-oxobutanoic acid + Enzyme N6-(lipoyl)lysine <=> [Dihydrolipoyllysine-residue (2-methylpropanoyl)transferase] S-(2-methylpropanoyl)dihydrolipoyllysine + CO2 (R01701, EC 1.2.4.4). Catalysed by 2-oxoisovalerate dehydrogenase E1 component subunit alpha: bckdha; 2-oxoisovalerate dehydrogenase E1 component subunit beta: bckdhb.
2-Oxobutanoate <=> 2-(alpha-Hydroxypropyl)thiamine diphosphate. 2-Oxobutanoate + Thiamin diphosphate <=> 2-(alpha-Hydroxypropyl)thiamine diphosphate + CO2 (R10996, EC 1.2.4.4). Catalysed by 2-oxoisovalerate dehydrogenase E1 component subunit alpha: bckdha; 2-oxoisovalerate dehydrogenase E1 component subunit beta: bckdhb.
2-(alpha-Hydroxypropyl)thiamine diphosphate <=> Enzyme N6-(S-propyldihydrolipoyl)lysine. 2-(alpha-Hydroxypropyl)thiamine diphosphate + Enzyme N6-(lipoyl)lysine <=> Enzyme N6-(S-propyldihydrolipoyl)lysine + Thiamin diphosphate (R10997, EC 1.2.4.4). Catalysed by 2-oxoisovalerate dehydrogenase E1 component subunit alpha: bckdha; 2-oxoisovalerate dehydrogenase E1 component subunit beta: bckdhb.
(S)-3-Methyl-2-oxopentanoic acid <=> [Dihydrolipoyllysine-residue (2-methylpropanoyl)transferase] S-(2-methylbutanoyl)dihydrolipoyllysine. (S)-3-Methyl-2-oxopentanoic acid + Enzyme N6-(lipoyl)lysine <=> [Dihydrolipoyllysine-residue (2-methylpropanoyl)transferase] S-(2-methylbutanoyl)dihydrolipoyllysine + CO2 (R04225, EC 1.2.4.4). Catalysed by 2-oxoisovalerate dehydrogenase E1 component subunit alpha: bckdha; 2-oxoisovalerate dehydrogenase E1 component subunit beta: bckdhb.
(S)-2-Methylbutanoyl-CoA <=> [Dihydrolipoyllysine-residue (2-methylpropanoyl)transferase] S-(2-methylbutanoyl)dihydrolipoyllysine. (S)-2-Methylbutanoyl-CoA + Enzyme N6-(dihydrolipoyl)lysine <=> CoA + [Dihydrolipoyllysine-residue (2-methylpropanoyl)transferase] S-(2-methylbutanoyl)dihydrolipoyllysine (R03174, EC 2.3.1.168). Catalysed by 2-oxoisovalerate dehydrogenase E2 component (dihydrolipoyl transacylase): dbt.
alpha-D-Glucose <=> D-Fructose (R00878, EC 5.3.1.5). Catalysed by xylose isomerase: 111658056.
D-Fructose <=> D-Fructose 6-phosphate. ATP + D-Fructose <=> ADP + D-Fructose 6-phosphate (R00760, EC 2.7.1.1). Catalysed by hexokinase: 111645929, hk1, hk2, 111656093, 111665631.
D-Fructose <=> D-Fructose 1-phosphate. ATP + D-Fructose <=> ADP + D-Fructose 1-phosphate (R00866, EC 2.7.1.3). Catalysed by ketohexokinase: 111649710, khk (111657341).
D-Fructose 1-phosphate <=> Glycerone phosphate. D-Fructose 1-phosphate <=> Glycerone phosphate + D-Glyceraldehyde (R02568, EC 4.1.2.13). Catalysed by fructose-bisphosphate aldolase, class I: aldob, 111647261, 111653854, aldoab, aldocb, 111667230.
alpha-D-Glucose <=> beta-D-Glucose (R01602, EC 5.1.3.3). Catalysed by aldose 1-epimerase: galm.
beta-D-Glucose <=> beta-D-Glucose 6-phosphate. ATP + beta-D-Glucose <=> ADP + beta-D-Glucose 6-phosphate (R01600, EC 2.7.1.1, 2.7.1.2). Catalysed by hexokinase: 111645929, hk1, hk2, 111656093, 111665631; glucokinase: gck.
beta-D-Glucose <=> beta-D-Glucose 6-phosphate. beta-D-Glucose + ADP <=> beta-D-Glucose 6-phosphate + AMP (R09086, EC 2.7.1.147). Catalysed by ADP-dependent glucokinase: adpgk, adpgk2.
alpha-D-Glucose <=> Dextrin. Dextrin + H2O <=> D-Glucose + Dextrin (R01791, EC 3.2.1.3). Catalysed by maltase-glucoamylase: si (111652647).
alpha-D-Glucose 6-phosphate <=> alpha-D-Glucose. alpha-D-Glucose 6-phosphate + H2O <=> alpha-D-Glucose + Orthophosphate (R01788, EC 3.1.3.9). Catalysed by glucose-6-phosphatase: g6pc2 (111654531), g6pc1a.1 (111656130), g6pc3 (111656159), g6pc1a.2 (111656166).
(Man)1 (Ser/Thr)1 <=> (GlcNAc)1 (Man)1 (Ser/Thr)1. UDP-N-acetyl-D-glucosamine + G13027 <=> UDP + G13026 (R07619, EC 2.4.1.-). Catalysed by beta-1,2-N-acetylglucosaminyltransferase: pomgnt1 (111671777).
(GlcNAc)1 (Man)1 (Ser/Thr)1 <=> (GlcNAc)2 (Man)1 (Ser/Thr)1. UDP-N-acetyl-D-glucosamine + G13026 <=> UDP + G13028 (R07621, EC 2.4.1.-). Catalysed by mannosyl alpha-1,6-glycoprotein beta-1,6-N-acetyl-glucosaminyltransferase, isozyme B: mgat5b, 111659738.
CTP <=> CMP. CTP + H2O <=> CMP + Diphosphate (R00515, EC 3.6.1.9, 3.6.1.-). Catalysed by ectonucleotide pyrophosphatase/phosphodiesterase family member 1/3: enpp1, 111665679; putative bifunctional nucleoside triphosphate pyrophosphatase / methyltransferase: asmtl (111653848).
CMP <=> Cytidine. CMP + H2O <=> Cytidine + Orthophosphate (R00511, EC 3.1.3.5, 3.1.3.91). Catalysed by 5'-nucleotidase: 111650538, 111652452, 111652471, nt5m, 111661595, 111665065, nt5c2b, nt5c2l1, nt5c2a, nt5c1aa; 5'-nucleotidase: 111644776, nt5e; 7-methylguanosine nucleotidase: nt5c3b (111652817), 111657111, nt5c3a (111669225).
Cytidine <=> Uridine. Cytidine + H2O <=> Uridine + Ammonia (R01878, EC 3.5.4.5). Catalysed by cytidine deaminase: 111647207, cda (111667680); cytidine deaminase: cdadc1 (111665311).
Malonate <=> Malonyl-CoA. ATP + Malonate + CoA <=> AMP + Diphosphate + Malonyl-CoA (R12300, EC 6.2.1.76, 6.2.1.-). Catalysed by malonyl-CoA/methylmalonyl-CoA synthetase: acsf3.
Uracil <=> Pseudouridine 5'-phosphate. Uracil + D-Ribose 5-phosphate <=> Pseudouridine 5'-phosphate + H2O (R01055, EC 4.2.1.70). Catalysed by pseudouridylate synthase / pseudouridine kinase: 111651496.
CMP <=> Cytidine. ATP + Cytidine <=> ADP + CMP (R00513, EC 2.7.1.48). Catalysed by uridine kinase: uckl1a (111654221), uck1 (111668042), uckl1b (111668919), uck2b (111670515), uck2a (111671971), 111672784.
CMP <=> Cytidine. UTP + Cytidine <=> UDP + CMP (R00516). Catalysed by uridine kinase: uckl1a, uck1, uckl1b, uck2b, uck2a, 111672784.
CMP <=> Cytidine. GTP + Cytidine <=> GDP + CMP (R00517, EC 2.7.1.48). Catalysed by uridine kinase: uckl1a, uck1, uckl1b, uck2b, uck2a, 111672784.
CMP <=> Cytidine. dATP + Cytidine <=> dADP + CMP (R01548). Catalysed by uridine kinase: uckl1a, uck1, uckl1b, uck2b, uck2a, 111672784.
CMP <=> Cytidine. dGTP + Cytidine <=> dGDP + CMP (R02091). Catalysed by uridine kinase: uckl1a, uck1, uckl1b, uck2b, uck2a, 111672784.
CMP <=> Cytidine. dCTP + Cytidine <=> dCDP + CMP (R02371). Catalysed by uridine kinase: uckl1a, uck1, uckl1b, uck2b, uck2a, 111672784.
CMP <=> Cytidine. dUTP + Cytidine <=> dUDP + CMP (R02372). Catalysed by uridine kinase: uckl1a, uck1, uckl1b, uck2b, uck2a, 111672784.
CTP <=> CDP. CTP + H2O <=> CDP + Orthophosphate (R00569, EC 3.6.1.5). Catalysed by apyrase: entpd1, entpd3.
CDP <=> CMP. ATP + CMP <=> ADP + CDP (R00512, EC 2.7.4.14). Catalysed by UMP-CMP kinase: cmpk1; UMP-CMP kinase 2, mitochondrial: cmpk2.
CDP <=> CMP. CDP + H2O <=> CMP + Orthophosphate (R00514, EC 3.6.1.5). Catalysed by apyrase: entpd1, entpd3.
dCTP <=> dCMP. dCTP + H2O <=> dCMP + Diphosphate (R01668, EC 3.6.1.12). Catalysed by dCTP diphosphatase: dctpp1 (111655062).
UTP <=> UDP. UTP + H2O <=> UDP + Orthophosphate (R00159, EC 3.6.1.5). Catalysed by apyrase: entpd1, entpd3.
dUDP <=> dUMP. ATP + dUMP <=> ADP + dUDP (R02098, EC 2.7.4.9). Catalysed by dTMP kinase: dtymk.
dUMP <=> dCMP. dCMP + H2O <=> dUMP + Ammonia (R01663, EC 3.5.4.12). Catalysed by dCMP deaminase: dctd (111647595).
L-Lysine + Biotin <=> Biocytin. Biocytin + H2O <=> Biotin + L-Lysine (R01077, EC 3.5.1.12). Catalysed by biotinidase: btd (111656913).
D-Proline <=> 1-Pyrroline-2-carboxylate. D-Proline + Oxygen <=> 1-Pyrroline-2-carboxylate + Hydrogen peroxide (R02894, EC 1.4.3.3). Catalysed by D-amino-acid oxidase: dao.
Cadaverine <=> 5-Aminopentanal. Cadaverine + H2O + Oxygen <=> 5-Aminopentanal + Ammonia + Hydrogen peroxide (R06740, EC 1.4.3.21). Catalysed by primary-amine oxidase: aoc2 (111667227).
(S)-2,3,4,5-Tetrahydropyridine-2-carboxylate <=> L-Pipecolate. L-Pipecolate + Oxygen <=> (S)-2,3,4,5-Tetrahydropyridine-2-carboxylate + Hydrogen peroxide (R02204, EC 1.5.3.7). Catalysed by sarcosine oxidase / L-pipecolate oxidase: pipox.
D-Serine <=> Pyruvate. D-Serine <=> Pyruvate + Ammonia (R00221, EC 4.3.1.18). Catalysed by D-serine ammonia-lyase: 111666465.
L-Serine <=> Dehydroalanine. L-Serine <=> Dehydroalanine + H2O (R00590, EC 4.3.1.17). Catalysed by L-serine/L-threonine ammonia-lyase: sds, sdsl.
L-Serine <=> L-Cysteine. L-Serine + Hydrogen sulfide <=> L-Cysteine + H2O (R00891, EC 4.2.1.22). Catalysed by cystathionine beta-synthase: 111662096, cbsa.
L-Serine <=> 5,10-Methylenetetrahydromethanopterin. L-Serine + 5,6,7,8-Tetrahydromethanopterin <=> 5,10-Methylenetetrahydromethanopterin + Glycine + H2O (R09099, EC 2.1.2.1). Catalysed by glycine hydroxymethyltransferase: shmt1, shmt2, 111670587.
UDP-N-acetyl-alpha-D-glucosamine <=> Chitin. UDP-N-acetyl-alpha-D-glucosamine + Chitin <=> UDP + Chitin (R02335, EC 2.4.1.16). Catalysed by chitin synthase: chs1 (111645926), 111661195, 111661196.
Chitin <=> N-Acetyl-D-glucosamine. Chitin + H2O <=> N-Acetyl-D-glucosamine + Chitin (R01206, EC 3.2.1.14). Catalysed by chitinase: 111654158, 111654174, 111654185, 111654974, 111667713, 111668628, 111668629, chia.1 (111668633).
N-Acetyl-D-glucosamine <=> N-Acetyl-D-mannosamine (R01207, EC 5.1.3.8). Catalysed by N-acylglucosamine 2-epimerase: renbp (111658852).
Chitin <=> Chitobiose. Chitin + H2O <=> Chitobiose + Chitin (R02334, EC 3.2.1.14). Catalysed by chitinase: 111654158, 111654174, 111654185, 111654974, 111667713, 111668628, 111668629, chia.1.
Chitobiose <=> N-Acetyl-D-glucosamine. Chitobiose + H2O <=> 2 N-Acetyl-D-glucosamine (R00022, EC 3.2.1.52). Catalysed by hexosaminidase: 111653965, hexb, hexa.
Uroporphyrinogen I <=> Coproporphyrinogen I. Uroporphyrinogen I <=> Coproporphyrinogen I + 4 CO2 (R04972, EC 4.1.1.37). Catalysed by uroporphyrinogen decarboxylase: urod.
Heme <=> Biliverdin. Heme + 3 [Reduced NADPH---hemoprotein reductase] + 3 Oxygen <=> Biliverdin + CO + Fe2+ + 3 [Oxidized NADPH---hemoprotein reductase] + 3 H2O (R00311, EC 1.14.14.18). Catalysed by heme oxygenase 1: hmox1b (111664491), hmox1a (111673806); heme oxygenase 2: hmox2b (111657765), hmox2a (111665523).
Heme <=> Cytochrome c. Cytochrome c <=> Apocytochrome c + Heme (R02480, EC 4.4.1.17). Catalysed by cytochrome c heme-lyase: hccsb (111673058).
Heme <=> Heme O. Heme + H2O + trans,trans-Farnesyl diphosphate <=> Heme O + Diphosphate (R07411, EC 2.5.1.141). Catalysed by heme o synthase: cox10 (111656154).
Heme O <=> Heme A. Heme O + H2O + 2 Acceptor <=> Heme A + 2 Reduced acceptor (R07412, EC 1.17.99.9). Catalysed by heme a synthase: cox15 (111657296).
L-Proline <=> Hydroxyproline. L-Proline + 2-Oxoglutarate + Oxygen <=> Hydroxyproline + Succinate + CO2 (R01252, EC 1.14.11.2). Catalysed by prolyl 4-hydroxylase: p4ha3 (111650663), p4ha1b (111663772), 111664374, p4ha2 (111672119), 111672740.
Hydroxyproline <=> L-1-Pyrroline-3-hydroxy-5-carboxylate. Hydroxyproline + NAD+ <=> L-1-Pyrroline-3-hydroxy-5-carboxylate + NADH + H+ (R03291, EC 1.5.1.2). Catalysed by pyrroline-5-carboxylate reductase: pycr1a, pycr1b, pycr3.
